One subsystem of 762948.4 (emmamglass/PATHGENN), a genome-scale metabolic model of Rothia dentocariosa ATCC 17931: 8 reactions and 11 genes.
The model file names no subsystems; reactions are grouped by the subsystem or pathway that their identifiers have in BiGG, VMH, KEGG or MetaCyc, so a group may be only a fragment of its pathway.
Identifiers like nfv:FAH67_05315 are KEGG genes, often of other species, which seem to stand in for this genome's matching genes.

1. S-adenosylmethioninamine:cadaverine 3-aminopropyltransferase, EC 2.5.1.16
   Cadaverine + S-Adenosylmethioninamine <-> Aminopropylcadaverine + H+ + 5-Methylthioadenosine  (cytosol)
   Genes: nfv:FAH67_05315 or cfus:CYFUS_005607

2. Cytosol Aminopeptidase, EC 3.4.11.1, 3.4.11.2, 3.4.11.23
   R-S-Cysteinylglycine + H2O <-> R-S-Alanine + Glycine  (cytosol)
   Genes: rdn:HMPREF0733_11914 or rdn:HMPREF0733_10004 or rdn:HMPREF0733_12102 or nii:Nit79A3_1360

3. L-cysteinylglycine dipeptidase, EC 3.4.11.1, 3.4.11.2, 3.4.11.23
   Cys-Gly + H2O <-> Glycine + L-Cysteine  (cytosol)
   Genes: rdn:HMPREF0733_11914 or rdn:HMPREF0733_10004 or rdn:HMPREF0733_12102 or nii:Nit79A3_1360

4. Gamma-Glutamylcysteine Synthetase, EC 6.3.2.2
   ATP + L-Glutamate + L-Cysteine -> gamma-Glutamylcysteine + ADP + Phosphate + H+  (cytosol)
   Genes: req:REQ_04660 or rdn:HMPREF0733_10251

5. Glutathione Reductase (Nadph), EC 1.6.4.2, 1.8.1.7
   Oxidized glutathione + NADPH + H+ <-> NADP + 2 GSH  (cytosol)
   Genes: llm:llmg_2331

6. GLUTATHIONE PEROXIDASE 6, EC 1.11.1.9
   H2O2 + 2 GSH -> 2 H2O + Oxidized glutathione  (cytosol)
   Genes: gaa:HX109_13790

7. gamma-L-Glutamyl-L-cysteinyl-glycine:spermidine ligase (ADP-forming), EC 6.3.1.8, 6.3.1.9
   ATP + GSH + Spermidine -> Glutathionylspermidine + ADP + Phosphate + H+  (cytosol)
   Genes: prj:NCTC6933_01941

8. gamma-L-Glutamyl-L-cysteinyl-glycine:spermidine amidase, EC 3.5.1.-, 3.5.1.78
   H2O + Glutathionylspermidine <-> GSH + Spermidine  (cytosol)
   Genes: prj:NCTC6933_01941

Subsystem: Glutathione metabolism